Lactobacillus parabrevis ATCC 53295 (Tjmoutinho/Lactobacillus): Glycine, serine and threonine metabolism
Organism: Levilactobacillus parabrevis ATCC 53295
11 reactions and 10 genes.
The model file names no subsystems; reactions are grouped by the subsystem or pathway that their identifiers have in BiGG, VMH, KEGG or MetaCyc, so a group may be only a fragment of its pathway.

1. ATP:(R)-glycerate 3-phosphotransferase (rxn01102_c), EC 2.7.1.31
   ATP + Glycerate <=> ADP + H+ + 3-Phosphoglycerate  (cytosol)
   Genes: 1267003_._4_._peg_._2257

2. 3-Phospho-D-glycerate:NAD+ 2-oxidoreductase (rxn01101_c), EC 1.1.1.95
   NAD + 3-Phosphoglycerate <=> NADH + H+ + 3-Phosphonooxypyruvate  (cytosol)
   Genes: 1267003_._4_._peg_._2018

3. D-Glycerate:NADP+ 2-oxidoreductase (rxn01013_c), EC 1.1.1.79, 1.1.1.81
   NADP + Glycerate <=> NADPH + H+ + Hydroxypyruvate  (cytosol)
   Genes: 1267003_._4_._peg_._325 or 1267003_._4_._peg_._325

4. D-Glycerate:NAD+ 2-oxidoreductase (rxn01011_c), EC 1.1.1.26, 1.1.1.29, 1.1.1.81
   NAD + Glycerate <=> NADH + H+ + Hydroxypyruvate  (cytosol)
   Genes: 1267003_._4_._peg_._325 or 1267003_._4_._peg_._325 or 1267003_._4_._peg_._325

5. ATP:L-homoserine O-phosphotransferase (rxn01300_c), EC 2.7.1.39
   ATP + L-Homoserine <=> ADP + H+ + O-Phospho-L-homoserine  (cytosol)
   Genes: 1267003_._4_._peg_._1383

6. rxn12191 (rxn12191_c), EC 1.1.1.-, 1.1.1.1
   NADP + Choline <=> NADPH + H+ + Betaine aldehyde  (cytosol)
   Genes: 1267003_._4_._peg_._1167 or 1267003_._4_._peg_._1186 or 1267003_._4_._peg_._1467 or 1267003_._4_._peg_._894

7. choline dehydrogenase (rxn10770_c), EC 1.1.1.1
   NAD + Choline <=> NADH + H+ + Betaine aldehyde  (cytosol)
   Genes: 1267003_._4_._peg_._1167 or 1267003_._4_._peg_._1186 or 1267003_._4_._peg_._1467 or 1267003_._4_._peg_._894

8. Trimethylaminoacetate:L-homosysteine S-methyltransferase (rxn02028_c), EC 2.1.1.5
   Homocysteine + BET => L-Methionine + Dimethylglycine  (cytosol)

9. S-Adenosyl-L-methionine:glycine N-methyltransferase (rxn00270_c), EC 2.1.1.156, 2.1.1.162, 2.1.1.20
   S-Adenosyl-homocysteine + H+ + Sarcosine => S-Adenosyl-L-methionine + Glycine  (cytosol)

10. 5,10-Methylenetetrahydrofolate:glycine hydroxymethyltransferase (rxn00692_c), EC 2.1.2.1
   H2O + Glycine + 5-10-Methylenetetrahydrofolate <=> L-Serine + Tetrahydrofolate  (cytosol)
   Genes: 1267003_._4_._peg_._122

11. L-Arginine:glycine amidinotransferase (rxn00404_c), EC 2.1.4.1
   Glycine + L-Arginine <=> Ornithine + Glycocyamine  (cytosol)
   Genes: 1267003_._4_._peg_._2063